AGORA2 Salmonella enterica subsp enterica serovar Typhi str BL196: Lysine metabolism
Organism: Salmonella enterica subsp enterica serovar Typhi str BL196
22 reactions and 24 genes.

1. 2-oxodipate:lipoamide 2-oxidoreductase(decarboxylating and acceptor-succinylating)
   2-oxoadipate(2-) + CoA + NAD+ => CO2 + glutaryl-CoA(5-) + NADH  (cytosol)
   Genes: WP_001682083.1

2. Lysine biosynthesis AAA pathway 2/AcetylCoA to Lysine
   N2-Acetyl-L-aminoadipyl-delta-phosphate + NADPH => N2-Acetyl-L-aminoadipate semialdehyde + NADP+ + phosphate  (cytosol)
   Genes: STBL196_RS0105085 or WP_000799940.1 or WP_001289141.1

3. N2-(D-1-carboxylethyl)-L-lysine:NADP+ oxidoreductase (L-lysine-forming)
   H2O + Lysopine + NADP+ <=> H+ + L-lysine + NADPH + Pyruvate  (cytosol)
   Genes: WP_000412190.1 or STBL196_RS0101110

4. Lysine 2,3-aminomutase (EC 5.4.3.2)
   L-lysine <=> (3S)-3,6-Diaminohexanoate  (cytosol)
   Genes: STBL196_RS0119870

5. lysine decarboxylase, EC 4.1.1.18
   H+ + L-lysine => 1,5-Diaminopentane + CO2  (cytosol)
   Genes: (WP_000978690.1 or WP_001278580.1) or STBL196_RS0113430 or STBL196_RS0115000

6. Cadaverine aminotranferase
   1,5-Diaminopentane + 2-Oxoglutarate => L-glutamate + H2O + H+ + Piperideine  (cytosol)

7. 5-aminopentanoate:2-oxoglutarate aminotransferase, EC 2.6.1.48
   5-Aminopentanoate + 2-Oxoglutarate <=> L-glutamate + 5-Oxopentanoate  (cytosol)

8. succinyldiaminopimelate transaminase, EC 2.6.1.17
   2-Oxoglutarate + N-Succinyl-LL-2,6-diaminoheptanedioate <=> L-glutamate + N-Succinyl-2-L-amino-6-oxoheptanedioate  (cytosol)
   Genes: 1156917.3.1327_8.peg

9. glutarate-semialdehyde:NAD+ oxidoreductase, EC 1.2.1.20
   H2O + NAD+ + 5-Oxopentanoate <=> Glutarate + 2 H+ + NADH  (cytosol)

10. glutaryl-CoA synthetase, EC 6.2.1.6
   ATP + CoA + Glutarate => ADP + glutaryl-CoA(5-) + phosphate  (cytosol)

11. Piperideine dehydrogenase, EC 1.5.1
   2 H2O + NAD+ + Piperideine => 5-Aminopentanoate + H+ + NADH  (cytosol)

12. Lysine racemase
   L-lysine <=> D-lysine  (cytosol)
   Genes: STBL196_RS0112885 or STBL196_RS0116065

13. D-2,6-Diaminohexanoic acid 5,6-aminomutase
   D-lysine <=> 2,5-Diaminohexanoate  (cytosol)
   Genes: WP_000045264.1

14. 4-hydroxy-tetrahydrodipicolinate synthase
   L-Aspartate 4-semialdehyde + Pyruvate <=> 4-hydroxy-tetrahydrodipicolinate + H2O + H+  (cytosol)
   Genes: 1156917.3.1551.peg

15. 4-hydroxy-tetrahydrodipicolinate reductase
   4-hydroxy-tetrahydrodipicolinate + H+ + NADH <=> H2O + NAD+ + 2,3,4,5-Tetrahydrodipicolinate  (cytosol)
   Genes: 1156917.3.3496.peg

16. tetrahydrodipicolinate succinylase, EC 2.3.1.117
   H2O + Succinyl-CoA + 2,3,4,5-Tetrahydrodipicolinate => CoA + N-Succinyl-2-L-amino-6-oxoheptanedioate  (cytosol)
   Genes: 1156917.3.1859.peg

17. N-acetyl-L,L-diaminopimelate deacetylase, EC 3.5.1.47
   H2O + N6-Acetyl-LL-2,6-diaminoheptanedioate <=> LL-2,6-Diaminoheptanedioate + Acetate  (cytosol)
   Genes: 1156917.3.2629_17.peg

18. diaminopimelate epimerase, EC 5.1.1.7
   LL-2,6-Diaminoheptanedioate <=> meso-2,6-Diaminoheptanedioate  (cytosol)
   Genes: STBL196_RS0100630 or WP_001160668.1

19. diaminopimelate decarboxylase, EC 4.1.1.20
   meso-2,6-Diaminoheptanedioate + H+ => CO2 + L-lysine  (cytosol)
   Genes: 1156917.3.2408_21.peg

20. HMR 6975, EC 2.1.1.43
   S-Adenosyl-L-methionine + Peptidyl-L-lysine => Protein N6-Methyl-L-Lysine + S-Adenosyl-L-homocysteine  (cytosol)
   Genes: STBL196_RS0121195

21. S-Adenosyl-L-Methionine:Cytochrome-C-L-Lysine N6-Methyltransferase, EC 2.1.1.43
   Protein N6-Methyl-L-Lysine + S-Adenosyl-L-methionine => Protein N6,N6-dimethyl-L-lysine + S-Adenosyl-L-homocysteine  (cytosol)
   Genes: STBL196_RS0121195

22. succinyl-diaminopimelate desuccinylase, EC 3.5.1.18
   H2O + N-Succinyl-LL-2,6-diaminoheptanedioate => LL-2,6-Diaminoheptanedioate + Succinate  (cytosol)
   Genes: 1156917.3.3953.peg